filtered-Reactions.tbl (DriesClose/Validation-PaRMMoSaHN): 1,3-dimethylbenzene degradation to 3-methylbenzoate
Organism: an organism or community that the file does not name
6 reactions and 3 genes.

1. 4-hydroxybenzaldehyde:NAD+ oxidoreductase (rxn00957_c0), EC 1.2.1.64
   H2O + NAD + p-Hydroxybenzaldehyde <-> 2 H+ + NADH + 4-Hydroxybenzoate  (cytosol)
   Genes: EGBHEG_04120 or EGBHEG_26430 or EGBHEG_26450
   KEGG R01293; MetaNetX MNXR105209

2. Benzaldehyde:NAD+ oxidoreductase (rxn01032_c0), EC 1.2.1.29
   H2O + NAD + Benzaldehyde <-> 2 H+ + NADH + Benzoate  (cytosol)
   Genes: EGBHEG_04120 or EGBHEG_26430 or EGBHEG_26450
   KEGG R01419, R01486; MetaNetX MNXR96365

3. p-Methylbenzaldehyde:NADP+ oxidoreductase (rxn03601_c0), EC 1.2.1.28
   H2O + NADP + p-Tolualdehyde <-> 2 H+ + NADPH + Toluate  (cytosol)
   Genes: EGBHEG_04120 or EGBHEG_26430 or EGBHEG_26450
   KEGG R05289; MetaNetX MNXR109459

4. rxn03934 (rxn03934_c0), EC 1.2.1.28
   H2O + NADP + o-Tolualdehyde <-> 2 H+ + NADPH + o-Toluate  (cytosol)
   Genes: EGBHEG_04120 or EGBHEG_26430 or EGBHEG_26450
   KEGG R05663; MetaNetX MNXR109745

5. rxn03935 (rxn03935_c0), EC 1.2.1.28
   H2O + NADP + m-Tolualdehyde <-> 2 H+ + NADPH + m-toluate  (cytosol)
   Genes: EGBHEG_04120 or EGBHEG_26430 or EGBHEG_26450
   KEGG R05664; MetaNetX MNXR109746

6. 3-hydroxybenzaldehyde:NAD+ oxidoreductase (rxn07482_c0), EC 1.2.1.64
   H2O + NAD + 3-Hydroxybenzaldehyde <-> 2 H+ + NADH + 3-Hydroxybenzoate  (cytosol)
   Genes: EGBHEG_04120 or EGBHEG_26430 or EGBHEG_26450
   KEGG R07667; MetaNetX MNXR111262

Genes: EGBHEG_04120, EGBHEG_26430, EGBHEG_26450